AOryzifermentans (Anna-cell/mimeco): glucosinolate biosynthesis from phenylalanine
Organism: an organism or community that the file does not name
7 reactions and 2 genes.

reaction | equation | compartment | EC | gene rule | PMID
L-Cysteine hydrogen-sulfide-lyase (deaminating; pyruvate-forming) | H2O + L-Cysteine → H+ + NH3 + Pyruvate + H2S | cytosol | 4.4.1.13, 4.4.1.6, 4.4.1.8 | WP_035351405.1 or WP_089179308.1 | -
L-Cystine L-Cysteine-lyase (deaminating) | H2O + L-Cystine ⇌ NH3 + Pyruvate + Thiocysteine | cytosol | 4.4.1.13, 4.4.1.6, 4.4.1.8 | WP_035351405.1 or WP_089179308.1 | -
Cystathionine L-homocysteine-lyase (deaminating) | H2O + Cystathionine → NH3 + Pyruvate + Homocysteine | cytosol | 4.4.1.13, 4.4.1.6, 4.4.1.8 | WP_035351405.1 or WP_089179308.1 | -
Selenocystathionine L-homocysteine-lyase (deaminating) | H2O + Selenocystathionine → NH3 + Pyruvate + Selenohomocysteine | cytosol | 4.4.1.13, 4.4.1.6, 4.4.1.8 | WP_035351405.1 or WP_089179308.1 | -
S-Alkyl-L-cysteine alkylthiol-lyase (deaminating) | H2O + H+ + S-Alkyl-L-cysteine → NH3 + Pyruvate + Alkyl thiol | cytosol | 4.4.1.13, 4.4.1.6, 4.4.1.8 | WP_035351405.1 or WP_089179308.1 | -
RS-CH2-CH(NH3+)COO- thiol-lyase (deaminating) | H2O + H+ + S-Aryl-L-cysteine → NH3 + Pyruvate + RSH | cytosol | 4.4.1.13, 4.4.1.6, 4.4.1.8 | WP_035351405.1 or WP_089179308.1 | -
L-cystathionine L-homocysteine-lyase (deaminating; pyruvate-forming) | H2O + (2R)-2-azaniumyl-4-{[(2R)-2-azaniumyl-2-carboxylatoethyl]sulfanyl}butanoate → NH3 + Pyruvate + Homocysteine | cytosol | 4.4.1.13, 4.4.1.6, 4.4.1.8 | WP_035351405.1 or WP_089179308.1 | -